Ubiquinone and other terpenoid-quinone biosynthesis in Prevotella denticola
Subsystem of 28129.60 (emmamglass/PATHGENN), a genome-scale metabolic model of Prevotella denticola. It holds 20 reactions and 18 genes.
The model file names no subsystems; reactions are grouped by the subsystem or pathway that their identifiers have in BiGG, VMH, KEGG or MetaCyc, so a group may be only a fragment of its pathway.
Identifiers like pmz:HMPREF0659_A6052 are KEGG genes, often of other species, which seem to stand in for this genome's matching genes.

- SHCHC → H2O + Succinylbenzoate in the cytosol. (1R,6R)-6-hydroxy-2-succinylcyclohexa-2,4-diene-1-carboxylate hydrolyase (2-succinylbenzoate-forming) (EC 4.2.1.113), encoded by pmz:HMPREF0659_A6052.
- Succinylbenzoate + ATP + CoA → Succinylbenzoyl-CoA + PPi + AMP + H+ in the cytosol. O-Succinylbenzoate:CoA ligase (AMP-forming) (EC 6.2.1.26), encoded by pdn:HMPREF9137_1707.
- H+ + Succinylbenzoyl-CoA ⇌ H2O + 1,4-Dihydroxy-2-naphthoyl-CoA in the cytosol. Naphthoate Synthase (EC 4.1.3.36), encoded by pdn:HMPREF9137_1704.
- 1,4-Dihydroxy-2-naphthoyl-CoA + H2O → CoA + H+ + 1-4-Dihydroxy-2-naphthoate in the cytosol. 1,4-dihydroxy-2-naphthoyl-CoA hydrolase (EC 3.1.2.28), encoded by pdn:HMPREF9137_1701.
- 1-4-Dihydroxy-2-naphthoate + Phytyl diphosphate → Demethylphylloquinone + CO2 + PPi + 2 H+ in the cytosol. rxn04673 (EC 2.5.1.-), encoded by pdn:HMPREF9137_0214.
- Demethylphylloquinone + S-Adenosyl-L-methionine → Vitamin K1 + S-Adenosyl-homocysteine + H+ in the cytosol. rxn04674 (EC 2.1.1.163), encoded by pdn:HMPREF9137_0103 or bzg:C4H11_12080.
- 2-Polyprenyl-6-methoxy-1,4-benzoquinone + S-Adenosyl-L-methionine ⇌ 2-Polyprenyl-3-methyl-6-methoxy-1,4-benzoquinone + S-Adenosyl-homocysteine + H+ in the cytosol. R08774 (EC 2.1.1.201), encoded by pdn:HMPREF9137_0103 or bzg:C4H11_12080.
- 2dmmq7 + S-Adenosyl-L-methionine ⇌ S-Adenosyl-homocysteine + H+ + mql7 in the cytosol. S-Adenosyl-L-Methione:Demethylmenaquinone Methyltransferase (EC 2.1.1.163), encoded by pdn:HMPREF9137_0103 or bzg:C4H11_12080.
- Demethylmenaquinol + S-Adenosyl-L-methionine ⇌ S-Adenosyl-homocysteine + H+ + Menaquinol in the cytosol. S-adenosyl-L-methione:demethylmenaquinol methyltransferase (EC 2.1.1.163), encoded by pdn:HMPREF9137_0103 or bzg:C4H11_12080.
- 2-Octaprenyl-3-methyl-5-hydroxy-6-methoxy-1,4-benzoquinone + S-Adenosyl-L-methionine ⇌ Ubiquinone-8 + S-Adenosyl-homocysteine + 3 H+ in the cytosol. R05614 (EC 2.1.1.64), encoded by pfus:ADJ77_10820 or ilo:IL1361.
- 2-Octaprenyl-6-hydroxyphenol + S-Adenosyl-L-methionine ⇌ 2-Octaprenyl-6-methoxyphenol + S-Adenosyl-homocysteine + H+ in the cytosol. S-Adenosyl-L-Methionine:3-(All-Trans-Octaprenyl)Benzene-1,2-Diol 2-O-Methyltransferase (EC 2.1.1.222), encoded by pfus:ADJ77_10820 or ilo:IL1361.
- 3-Polyprenylcatechol + S-Adenosyl-L-methionine ⇌ 2-Polyprenyl-6-methoxyphenol + S-Adenosyl-homocysteine + H+ in the cytosol. S-Adenosyl-L-Methionine:3-Polyprenylcatechol 1-O-Methyltransferase; (EC 2.1.1.-, 2.1.1.222), encoded by pfus:ADJ77_10820 or ilo:IL1361.
- 2-Polyprenyl-3-methyl-5-hydroxy-6-methoxy-1,4-benzoquinone + S-Adenosyl-L-methionine ⇌ S-Adenosyl-homocysteine + Q in the cytosol. R08781 (EC 2.1.1.114, 2.1.1.64), encoded by pfus:ADJ77_10820 or ilo:IL1361.
- mql7 + NADH + H+ ⇌ Menaquinol + NAD in the cytosol. Nadh:Menaquinone Oxidoreductase (EC 1.6.5.2), encoded by bcz:BCE33L3128.
- L-Tyrosine + 2-Oxoglutarate ⇌ p-hydroxyphenylpyruvate + L-Glutamate in the cytosol. Tyrosine Transaminase (EC 2.6.1.1, 2.6.1.5, 2.6.1.57), encoded by pdn:HMPREF9137_2315 or mdv:C5Q96_00430 or pdn:HMPREF9137_1979 or pdn:HMPREF9137_2312.
- 4-Hydroxybenzoyl-CoA + H2O → 4-Hydroxybenzoate + CoA + H+ in the cytosol. 4-Hydroxybenzoyl-CoA hydrolase (EC 3.1.2.23), encoded by mlq:ASQ50_20260.
- Chorismate → Pyruvate + 4-Hydroxybenzoate in the cytosol. chorismate pyruvate-lyase (4-hydroxybenzoate-forming) (EC 4.1.3.40), encoded by tmb:Thimo_0664.
- 2-Octaprenyl-6-methoxy-1,4-benzoquinone + S-Adenosyl-L-methionine → 2-Octaprenyl-3-methyl-6-methoxy-1,4-benzoquinone + S-Adenosyl-homocysteine + H+ in the cytosol. rxn03397_c (EC 2.1.1.201), encoded by pdn:HMPREF9137_0103 or bzg:C4H11_12080.
- Chorismate ⇌ Isochorismate in the cytosol. Menf (EC 5.4.4.2, 5.4.99.6), encoded by pdn:HMPREF9137_1702.
- 2-Oxoglutarate + H+ + Isochorismate → 2-Succinyl-5-enolpyruvyl-6-hydroxy-3-cyclohexene-1-carboxylate + CO2 in the cytosol. Sephchc Synthase (EC 2.2.1.9), encoded by pdn:HMPREF9137_1703.